AGORA2 Anaerococcus prevotii DSM 20548: Exchange/demand reaction
Organism: Anaerococcus prevotii DSM 20548
159 reactions and 109 genes.

1. Demand for ATP, Cytosolic (DM_atp_c_)
   ATP + H2O => ADP + H+ + phosphate  (cytosol)

2. DNA replication (dreplication)
   => DNA replication  (cytosol)
   Genes: g.2043.peg.81 and g.2043.peg.664 and g.2043.peg.1553 and g.2043.peg.486 and g.2043.peg.1282 and g.2043.peg.668 and unknown gene and (g.2043.peg.1565 or g.2043.peg.1057) and g.2043.peg.358 and g.2043.peg.568 and unknown gene and g.2043.peg.840 and g.2043.peg.733 and g.2043.peg.23 and g.2043.peg.38 and unknown gene and g.2043.peg.741 and g.2043.peg.695 and g.2043.peg.382 and (g.2043.peg.1221 or g.2043.peg.1699) and (g.2043.peg.727 or g.2043.peg.911) and unknown gene and g.2043.peg.1121

3. Protein biosynthesis (pbiosynthesis)
   => Protein biosynthesis  (cytosol)
   Genes: g.2043.peg.1306 and g.2043.peg.814 and g.2043.peg.387 and g.2043.peg.798 and g.2043.peg.834 and g.2043.peg.465 and g.2043.peg.88 and g.2043.peg.1253 and g.2043.peg.232 and g.2043.peg.669 and g.2043.peg.1546 and g.2043.peg.699 and g.2043.peg.208 and g.2043.peg.1803 and g.2043.peg.275 and g.2043.peg.882 and g.2043.peg.527 and g.2043.peg.1262 and g.2043.peg.607 and g.2043.peg.86 and g.2043.peg.888 and g.2043.peg.70 and g.2043.peg.186 and g.2043.peg.258 and g.2043.peg.708 and g.2043.peg.418 and g.2043.peg.1800 and g.2043.peg.501 and g.2043.peg.1798 and g.2043.peg.239 and g.2043.peg.421 and g.2043.peg.1322 and g.2043.peg.921 and g.2043.peg.52 and g.2043.peg.452 and g.2043.peg.122 and g.2043.peg.1075 and g.2043.peg.536 and g.2043.peg.827 and g.2043.peg.210 and g.2043.peg.1483 and g.2043.peg.948 and g.2043.peg.552 and g.2043.peg.598 and g.2043.peg.393 and g.2043.peg.923 and g.2043.peg.767 and g.2043.peg.406 and g.2043.peg.433 and g.2043.peg.938 and g.2043.peg.146 and (g.2043.peg.694 or g.2043.peg.812) and g.2043.peg.931 and unknown gene and g.2043.peg.1728 and g.2043.peg.340 and g.2043.peg.264 and g.2043.peg.602 and g.2043.peg.175 and g.2043.peg.492 and g.2043.peg.618 and g.2043.peg.941 and g.2043.peg.383 and g.2043.peg.631 and g.2043.peg.1404 and unknown gene and g.2043.peg.248 and g.2043.peg.1041 and g.2043.peg.788 and g.2043.peg.1679 and g.2043.peg.574 and g.2043.peg.975 and g.2043.peg.655 and g.2043.peg.1481 and g.2043.peg.999 and g.2043.peg.72 and g.2043.peg.1424

4. RNA transcription (rtranscription)
   => RNA transcription  (cytosol)
   Genes: g.2043.peg.272 and g.2043.peg.1703 and unknown gene and g.2043.peg.857 and unknown gene and g.2043.peg.1498 and g.2043.peg.1415 and (g.2043.peg.545 or g.2043.peg.441) and g.2043.peg.1341 and g.2043.peg.1819 and g.2043.peg.1678 and g.2043.peg.722 and unknown gene

Boundary reactions, cytosol, leaves the system: 5-Methylthio-D-ribose; Hydroquinone; L-homocysteine; teichuronic acid (GlcA + GalNac, 45 repeating unit); [ThiS protein].

Boundary reactions, cytosol, both ways: 4,5-dihydroxy-2,3-pentanedione; Produced biomass; Peptidoglycan polymer (n-1 subunits); Thiocarboxy-[ThiS protein].

Boundary reactions, extracellular space, both ways: 1,2-Diacyl-sn-glycerol (dioctadecanoyl, n-C18:0); meso-2,6-Diaminoheptanedioate; 2-Dehydro-3-deoxy-D-gluconate; 2-Demethylmenaquinone 8; 3-methyl-2-oxopentanoate; 4-Amino-5-hydroxymethyl-2-methylpyrimidine; 5-Fluorouracil; L-cysteate(1-); Acetate; Acetaldehyde; N-acetyl-D-glucosamine; Adenosine; Adenosylcobalamin; L-alanyl-L-aspartate; L-alanyl-L-glutamine; L-alanyl-L-glutamate; L-alanylglycine; L-alanyl-L-histidine; L-alanyl-L-leucine; L-alanyl-L-threonine; Allantoin; L-arabinose; Arbutin; L-arginine; Arsenobetaine; Butyrate; butanesulfonate; calcium(2+); Cob(I)alamin; Cob(II)alamin; Cadmium; cellobiose; L-cysteinylglycine; Citrate; Chloride; Carbon dioxide; Co2+; chromate; cytosine; Cu2+; Cytidine; 2-deoxyadenosine; Deoxycytidine; Gemcitabine; 2,2-Difluorodeoxyuridine; Deoxyguanosine; Deoxyinosine; 2-deoxy-D-ribose; Deoxyuridine; ethanesulfonate; Ethanol; 5-Fluorocytosine; Fe2+; Fe3+; Folate; D-Fructose; D-Galactose; galactitol; D-Glucosamine; D-glucose; L-glutamate; Glycine; Glycyl-L-asparagine; Glycyl-L-aspartate; glycine betaine; Glycerol; Glycerol 3-phosphate; Gly-Cys; Glycyl-L-glutamine; Glycyl-L-glutamate; Glycylleucine; Glycyl-L-methionine; Glycylphenylalanine; Glycylproline; Glycyl-L-tyrosine; Guanine; proton; Water; hexanesulfonate; Hg2+; L-histidine; Hypoxanthine; L-isoleucine; Inosine; Isethionic acid; potassium; Lactulose; L-leucine; L-lysine; Maltose; Maltohexaose; maltotriose; D-Mannose; mannotriose (beta-1,4); Melibiose; D-Methionine; L-methionine; L-methionyl-L-alanine; L-Methionine Sulfoxide; magnesium; Mn2+; D-Mannitol; 3-(n-Morpholino)Propanesulfonic Acid; methanesulfonate; Sodium; Nicotinate; Ammonium; Nitrate; O2; octadecanoate (n-C18:0); Lead; p-Cresol; L-phenylalanine; Protoheme; hydrogenphosphate; Propionate; L-proline; Putrescine; Pyridoxamine; Pyridoxal; Pyridoxine; Ubiquinone-8; Raffinose; D-ribose; Riboflavin; Salicin; D-glucitol; Siroheme; sulfate; Spermidine; Stachyose; Succinate; Sucrose; sulfoacetate; Taurine; Thiamin; Thymidine; Trehalose; L-tryptophan; L-tyrosine; uracil; Urea; Uridine; L-valine; Xanthine; Zinc.

Genes: g.2043.peg.81, g.2043.peg.664, g.2043.peg.1553, g.2043.peg.486, g.2043.peg.1282, g.2043.peg.668, g.2043.peg.1565, g.2043.peg.1057, g.2043.peg.358, g.2043.peg.568, g.2043.peg.840, g.2043.peg.733, g.2043.peg.23, g.2043.peg.38, g.2043.peg.741, g.2043.peg.695, g.2043.peg.382, g.2043.peg.1221, g.2043.peg.1699, g.2043.peg.727, g.2043.peg.911, g.2043.peg.1121, g.2043.peg.1306, g.2043.peg.814, g.2043.peg.387, g.2043.peg.798, g.2043.peg.834, g.2043.peg.465, g.2043.peg.88, g.2043.peg.1253, g.2043.peg.232, g.2043.peg.669, g.2043.peg.1546, g.2043.peg.699, g.2043.peg.208, g.2043.peg.1803, g.2043.peg.275, g.2043.peg.882, g.2043.peg.527, g.2043.peg.1262, g.2043.peg.607, g.2043.peg.86, g.2043.peg.888, g.2043.peg.70, g.2043.peg.186, g.2043.peg.258, g.2043.peg.708, g.2043.peg.418, g.2043.peg.1800, g.2043.peg.501, g.2043.peg.1798, g.2043.peg.239, g.2043.peg.421, g.2043.peg.1322, g.2043.peg.921, g.2043.peg.52, g.2043.peg.452, g.2043.peg.122, g.2043.peg.1075, g.2043.peg.536, g.2043.peg.827, g.2043.peg.210, g.2043.peg.1483, g.2043.peg.948, g.2043.peg.552, g.2043.peg.598, g.2043.peg.393, g.2043.peg.923, g.2043.peg.767, g.2043.peg.406, g.2043.peg.433, g.2043.peg.938, g.2043.peg.146, g.2043.peg.694, g.2043.peg.812, g.2043.peg.931, g.2043.peg.1728, g.2043.peg.340, g.2043.peg.264, g.2043.peg.602, g.2043.peg.175, g.2043.peg.492, g.2043.peg.618, g.2043.peg.941, g.2043.peg.383, g.2043.peg.631, g.2043.peg.1404, g.2043.peg.248, g.2043.peg.1041, g.2043.peg.788, g.2043.peg.1679, g.2043.peg.574, g.2043.peg.975, g.2043.peg.655, g.2043.peg.1481, g.2043.peg.999, g.2043.peg.72, g.2043.peg.1424, g.2043.peg.272, g.2043.peg.1703, g.2043.peg.857, g.2043.peg.1498, g.2043.peg.1415, g.2043.peg.545, g.2043.peg.441, g.2043.peg.1341, g.2043.peg.1819, g.2043.peg.1678, g.2043.peg.722